SRR22360816_bin.25 (ParkinsonLab/Chicken_microbiome): aromatic biogenic amine degradation (bacteria)
Organism: an organism or community that the file does not name
24 reactions and 3 genes.

1. 2,5-dioxopentanoate:NADP+ 5-oxidoreductase, EC 1.2.1.26
   H2O + NADP + 2,5-Dioxopentanoate <=> 2 H+ + NADPH + 2-Oxoglutarate  (cytosol)
   Genes: k141_96311_4222_2729

2. Acetaldehyde:NAD+ oxidoreductase, EC 1.2.1.5
   H2O + NAD + Acetaldehyde => 2 H+ + NADH + Acetate  (cytosol)
   Genes: k141_96311_4138_2714

3. 3-aminopropanal:NAD+ oxidoreductase, EC 1.2.1.5
   2 H+ + NADH + beta-Alanine <=> H2O + NAD + 3-Aminopropanal  (cytosol)
   Genes: k141_96311_4210_2717

4. D-Glyceraldehyde:NAD+ oxidoreductase, EC 1.2.1.3, 1.1.1.70
   H2O + NAD + D-Glyceraldehyde => 2 H+ + NADH + Glycerate  (cytosol)
   Genes: k141_96311_4210_2717

5. 4-Aminobutyraldehyde:NAD+ oxidoreductase, EC 1.2.1.3, 1.1.1.70
   H2O + NADP + 4-Aminobutanal => 2 H+ + NADPH + GABA  (cytosol)
   Genes: k141_96311_4210_2717

6. 4-aminobutanal:NAD+ 1-oxidoreductase, EC 1.2.1.3, 1.1.1.70
   H2O + NAD + 4-Aminobutanal => 2 H+ + NADH + GABA  (cytosol)
   Genes: k141_96311_4210_2717

7. Indole-3-acetaldehyde:NAD+ oxidoreductase, EC 1.2.1.3, 1.1.1.70
   H2O + NAD + Indoleacetaldehyde <=> 2 H+ + NADH + Indoleacetate  (cytosol)
   Genes: k141_96311_4210_2717

8. 4-Hydroxyphenylacetaldehyde:NAD+ oxidoreductase, EC 1.2.1.53
   H2O + NAD + 4-Hydroxyphenylacetaldehyde <=> 2 H+ + NADH + 4-Hydroxyphenylacetate  (cytosol)
   Genes: k141_96311_4138_2714

9. 2-Propyn-1-al:NAD+ oxidoreductase, EC 1.2.1.3, 1.1.1.70
   H2O + NAD + 2-Propyn-1-al <=> 2 H+ + NADH + Propynoate  (cytosol)
   Genes: k141_96311_4210_2717

10. D-Glucuronolactone:NAD+ oxidoreductase, EC 1.2.1.3, 1.1.1.70
   2 H2O + NAD + Glucurone => 3 H+ + NADH + D-Glucarate  (cytosol)
   Genes: k141_96311_4210_2717

11. 4-Trimethylammoniobutanal:NAD+ 1-oxidoreductase, EC 1.2.1.3, 1.1.1.70
   H2O + NAD + 4-Trimethylammoniobutanal <=> 2 H+ + NADH + gamma-butyrobetaine  (cytosol)
   Genes: k141_96311_4210_2717

12. 3,4-Dihydroxyphenylacetaldehyde:NAD+ oxidoreductase, EC 1.2.1.5
   H2O + NAD + Protocatechuatealdehyde <=> 2 H+ + NADH + Homoprotocatechuate  (cytosol)
   Genes: k141_96311_4138_2714

13. (S)-Methylmalonate semialdehyde:NAD+ oxidoreductase, EC 1.2.1.3, 1.1.1.70
   H2O + NAD + 3-Oxo-2-methylpropanoate <=> 2 H+ + NADH + Methylmalonate  (cytosol)
   Genes: k141_96311_4210_2717

14. Imidazole acetaldehyde:NAD+ oxidoreductase, EC 1.2.1.3, 1.1.1.70
   H2O + NAD + Imidazole acetaldehyde <=> 2 H+ + NADH + 4-Imidazoleacetate  (cytosol)
   Genes: k141_96311_4210_2717

15. 3alpha,7alpha-Dihydroxy-5beta-cholestan-26-al:NAD+ oxidoreductase, EC 1.2.1.3, 1.1.1.70
   H2O + NAD + 3alpha,7alpha-Dihydroxy-5beta-cholestan-26-al <=> 2 H+ + NADH + 3alpha,7alpha-Dihydroxy-5beta-cholestanate  (cytosol)
   Genes: k141_96311_4210_2717

16. 3,4-Dihydroxymandelaldehyde:NAD+ oxidoreductase, EC 1.2.1.5
   H2O + NAD + 3,4-Dihydroxymandelaldehyde <=> 2 H+ + NADH + Dihydroxymandelic acid  (cytosol)
   Genes: k141_96311_4138_2714

17. 3-Methoxy-4-hydroxyphenylglycolaldehyde:NAD+ oxidoreductase, EC 1.2.1.5
   H2O + NAD + 3-Methoxy-4-hydroxyphenylglycolaldehyde <=> 2 H+ + NADH + Vanillylmandelic acid  (cytosol)
   Genes: k141_96311_4138_2714

18. 5-Hydroxyindoleacetaldehyde:NAD+ oxidoreductase, EC 1.2.1.3, 1.1.1.70
   H2O + NAD + 5-Hydroxyindoleacetaldehyde <=> 2 H+ + NADH + 5-Hydroxyindoleacetate  (cytosol)
   Genes: k141_96311_4210_2717

19. N4-Acetylaminobutanal:NAD+ oxidoreductase, EC 1.2.1.3, 1.1.1.70
   H2O + NAD + N4-Acetylaminobutanal <=> 2 H+ + NADH + 4-Acetamidobutanoate  (cytosol)
   Genes: k141_96311_4210_2717

20. Chloroacetaldehyde:NAD+ oxidoreductase, EC 1.2.1.3, 1.1.1.70
   H2O + NAD + 2-Chloroethanal <=> 2 H+ + NADH + Chloroacetic acid  (cytosol)
   Genes: k141_96311_4210_2717

21. Aldehyde:NAD+ oxidoreductase, EC 1.2.1.3, 1.1.1.70
   H2O + NAD + Perillaldehyde <=> 2 H+ + NADH + Perillic acid  (cytosol)
   Genes: k141_96311_4210_2717

22. 1-octanal dehydrogenase (NAD+), EC 1.2.1.3, 1.1.1.70
   H2O + NAD + octanal <=> 2 H+ + NADH + octanoate  (cytosol)
   Genes: k141_96311_4210_2717

23. fatty aldehyde dehydrogenase, EC 1.2.1.3, 1.1.1.70
   H2O + NAD + 1-Octanal <=> 2 H+ + NADH + octanoate  (cytosol)
   Genes: k141_96311_4210_2717

24. 3-Butyn-1-al:NAD+ oxidoreductase, EC 1.2.1.3, 1.1.1.70
   H2O + NAD + 3-Butyn-1-al <=> 2 H+ + NADH + 3-Butynoate  (cytosol)
   Genes: k141_96311_4210_2717

Genes: k141_96311_4222_2729, k141_96311_4138_2714, k141_96311_4210_2717